iBT721_v2 (areias03/tmCOM): Purine synthesis
Organism: an organism or community that the file does not name
3 reactions.
The model file names no subsystems; reactions are grouped by the subsystem or pathway that their identifiers have in BiGG, VMH, KEGG or MetaCyc, so a group may be only a fragment of its pathway.

1. PRAGS
   ATP + 5 Phospho beta D ribosylamine + Glycine -> H + Phosphate + ADP + N1 5 Phospho D ribosyl glycinamide  (cytosol)

2. AIRC
   5 amino 1 5 phospho D ribosyl imidazole + CO2 -> H + 5 amino 1 5 phospho D ribosyl imidazole 4 carboxylate  (cytosol)

3. PRASCS
   ATP + L Aspartate + 5 amino 1 5 phospho D ribosyl imidazole 4 carboxylate <-> H + Phosphate + S 2 5 Amino 1 5 phospho D ribosyl imidazole 4 carboxamidosuccinate + ADP  (cytosol)